# Metabolic pathways - Mannheimia granulomatis (part 3 of 3)
KEGG pathway mgra01100
Organism: Mannheimia granulomatis (Prokaryotes > Bacteria > other Gammaproteobacteria > Mannheimia)
The steps and any description are KEGG's general ones. This genome's genes are matched to them by orthology.
Only part of this genome's gene assignments is listed here.

Further reactions
* Pyruvate <=> L-Cysteine. L-Cysteine + H2O <=> Hydrogen sulfide + Pyruvate + Ammonia (R00782, EC 4.4.1.13). Catalysed by cysteine-S-conjugate beta-lyase: A4G16_05685.
* L-Cystine <=> Thiocysteine. L-Cystine + H2O <=> Pyruvate + Ammonia + Thiocysteine (R02408, EC 4.4.1.13). Catalysed by cysteine-S-conjugate beta-lyase: A4G16_05685.
* L-Cysteate <=> 3-Sulfopyruvate. L-Cysteate + 2-Oxoglutarate <=> 3-Sulfopyruvate + L-Glutamate (R02433, EC 2.6.1.1). Catalysed by aspartate aminotransferase: A4G16_04470.
* 3-Sulfinylpyruvate <=> 3-Sulfino-L-alanine. 3-Sulfino-L-alanine + 2-Oxoglutarate <=> 3-Sulfinylpyruvate + L-Glutamate (R02619, EC 2.6.1.1). Catalysed by aspartate aminotransferase: A4G16_04470.
* L-Cysteine + [Enzyme]-cysteine <=> [Enzyme]-S-sulfanylcysteine. [Enzyme]-cysteine + L-Cysteine <=> [Enzyme]-S-sulfanylcysteine + L-Alanine (R07460, EC 2.8.1.7). Catalysed by cysteine desulfurase: A4G16_05260.
* Mercaptopyruvate <=> L-Cysteine. L-Cysteine + 2-Oxoglutarate <=> Mercaptopyruvate + Glutamate (R00896, EC 2.6.1.1). Catalysed by aspartate aminotransferase: A4G16_04470.
* 2-Oxoglutarate <=> Succinyl-CoA. 2-Oxoglutarate + CoA + NAD+ <=> Succinyl-CoA + CO2 + NADH + H+ (R08549, EC 1.2.1.105). Catalysed by 2-oxoglutarate dehydrogenase E1 component: A4G16_04845; dihydrolipoyl dehydrogenase: A4G16_03910; 2-oxoglutarate dehydrogenase E2 component (dihydrolipoamide succinyltransferase): A4G16_04850.
* (S)-3-Hydroxyisobutyrate <=> (S)-Methylmalonate semialdehyde. (S)-3-Hydroxyisobutyrate + NAD+ <=> (S)-Methylmalonate semialdehyde + NADH + H+ (R05066, EC 1.1.1.31). Catalysed by 3-hydroxyisobutyrate dehydrogenase: A4G16_09565.
* (S)-Methylmalonate semialdehyde <=> Propanoyl-CoA. (S)-Methylmalonate semialdehyde + CoA + NAD+ <=> Propanoyl-CoA + CO2 + NADH + H+ (R00935, EC 1.2.1.27). Catalysed by malonate-semialdehyde dehydrogenase (acetylating) / methylmalonate-semialdehyde dehydrogenase: A4G16_10305.
* Itaconate <=> Itaconyl-CoA. ATP + Itaconate + CoA <=> ADP + Orthophosphate + Itaconyl-CoA (R02404, EC 6.2.1.5). Catalysed by succinyl-CoA synthetase alpha subunit: A4G16_04860; succinyl-CoA synthetase beta subunit: A4G16_04855.
* 2-Deoxy-5-keto-D-gluconic acid 6-phosphate <=> 2-Deoxy-5-keto-D-gluconic acid. 2-Deoxy-5-keto-D-gluconic acid + ATP <=> 2-Deoxy-5-keto-D-gluconic acid 6-phosphate + ADP (R05661, EC 2.7.1.92). Catalysed by 5-dehydro-2-deoxygluconokinase: A4G16_10390.
* GTP <=> Guanosine 3'-diphosphate 5'-triphosphate. ATP + GTP <=> AMP + Guanosine 3'-diphosphate 5'-triphosphate (R00429, EC 2.7.6.5). Catalysed by GTP pyrophosphokinase: relA (A4G16_05385).
* Xanthosine 5'-phosphate <=> Xanthosine. Xanthosine 5'-phosphate + H2O <=> Xanthosine + Orthophosphate (R02719, EC 3.1.3.5). Catalysed by 5'-nucleotidase / UDP-sugar diphosphatase: ushA.
* Deoxyguanosine <=> dGMP. dGMP + H2O <=> Deoxyguanosine + Orthophosphate (R01968, EC 3.1.3.5). Catalysed by 5'-nucleotidase / UDP-sugar diphosphatase: ushA.
* Tetrahydrofolate <=> 10-Formyltetrahydrofolate. L-Methionyl-tRNA + 10-Formyltetrahydrofolate <=> Tetrahydrofolate + N-Formylmethionyl-tRNA (R03940, EC 2.1.2.9). Catalysed by methionyl-tRNA formyltransferase: A4G16_09365.
* Thiosulfate <=> Sulfite. Thiosulfate + Cyanide ion <=> Sulfite + Thiocyanate (R01931, EC 2.8.1.1). Catalysed by thiosulfate sulfurtransferase: A4G16_00555.
* AMP <=> Adenine. AMP + H2O <=> Adenine + D-Ribose 5-phosphate (R00182, EC 3.2.2.4). Catalysed by pyrimidine/purine-5'-nucleotide nucleosidase: A4G16_06225.
* Adenosine <=> Adenine. Adenosine + Orthophosphate <=> Adenine + alpha-D-Ribose 1-phosphate (R01561, EC 2.4.2.1). Catalysed by purine-nucleoside/S-methyl-5'-thioadenosine phosphorylase / adenosine deaminase: A4G16_04605.
* dADP <=> dAMP. ATP + dAMP <=> ADP + dADP (R01547, EC 2.7.4.3). Catalysed by adenylate kinase: A4G16_06670.
* dAMP <=> Deoxyadenosine. dAMP + H2O <=> Deoxyadenosine + Orthophosphate (R02088, EC 3.1.3.5). Catalysed by 5'-nucleotidase / UDP-sugar diphosphatase: ushA.
* Inosine <=> Hypoxanthine. Inosine + H2O <=> Hypoxanthine + D-Ribose (R01770, EC 3.2.2.2). Catalysed by inosine/uridine nucleosidase: rihB (A4G16_09705).
* 3-Methyl-2-oxobutanoic acid <=> L-Valine. L-Valine + Pyruvate <=> 3-Methyl-2-oxobutanoic acid + L-Alanine (R01215, EC 2.6.1.66). Catalysed by alanine-synthesizing transaminase: A4G16_06450.
* 2-Oxobutanoate <=> Propanoyl-CoA. 2-Oxobutanoate + CoA <=> Propanoyl-CoA + Formate (R06987, EC 2.3.1.54). Catalysed by formate C-acetyltransferase: A4G16_00395.
* alpha-D-Glucose <=> D-Fructose (R00878, EC 5.3.1.5). Catalysed by xylose isomerase: A4G16_10225.
* D-Fructose <=> D-Fructose 6-phosphate. ATP + D-Fructose <=> ADP + D-Fructose 6-phosphate (R00760, EC 2.7.1.4). Catalysed by fructokinase: A4G16_08380.
* D-Fructose 1-phosphate <=> Glycerone phosphate. D-Fructose 1-phosphate <=> Glycerone phosphate + D-Glyceraldehyde (R02568, EC 4.1.2.13). Catalysed by fructose-bisphosphate aldolase, class II: A4G16_06515.
* D-Fructose 1-phosphate <=> D-Fructose 1,6-bisphosphate. ATP + D-Fructose 1-phosphate <=> ADP + D-Fructose 1,6-bisphosphate (R13203, EC 2.7.1.56). Catalysed by 1-phosphofructokinase: A4G16_02880.
* D-Mannose <=> D-Mannose 6-phosphate. Protein N(pi)-phospho-L-histidine + D-Mannose <=> Protein histidine + D-Mannose 6-phosphate (R02630, EC 2.7.1.191). Catalysed by mannose PTS system EIIA component: A4G16_01425; mannose PTS system EIIAB component: A4G16_07545; mannose PTS system EIIC component: A4G16_01405, A4G16_07550; mannose PTS system EIID component: A4G16_01410, A4G16_07555.
* D-Fructose <=> D-Fructose 1-phosphate. Protein N(pi)-phospho-L-histidine + D-Fructose <=> Protein histidine + D-Fructose 1-phosphate (R03232, EC 2.7.1.202). Catalysed by fructose PTS system EIIBC or EIIC component: A4G16_02875.
* alpha-D-Glucose <=> beta-D-Glucose (R01602, EC 5.1.3.3). Catalysed by aldose 1-epimerase: A4G16_01890.
* alpha-D-Glucose 6-phosphate <=> alpha-D-Glucose. Protein N(pi)-phospho-L-histidine + D-Glucose <=> Protein histidine + alpha-D-Glucose 6-phosphate (R02738, EC 2.7.1.199). Catalysed by sugar PTS system EIIA component: A4G16_08390; glucose PTS system EIICB or EIICBA component: A4G16_02020.
* CMP <=> Cytosine. CMP + H2O <=> Cytosine + D-Ribose 5-phosphate (R00510, EC 3.2.2.10). Catalysed by pyrimidine/purine-5'-nucleotide nucleosidase: A4G16_06225.
* CMP <=> Cytidine. CMP + H2O <=> Cytidine + Orthophosphate (R00511, EC 3.1.3.5). Catalysed by 5'-nucleotidase / UDP-sugar diphosphatase: ushA.
* Uridine <=> Uracil. Uridine + H2O <=> Uracil + D-Ribose (R01080, EC 3.2.2.3). Catalysed by inosine/uridine nucleosidase: rihB.
* CMP <=> Cytidine. ATP + Cytidine <=> ADP + CMP (R00513, EC 2.7.1.48). Catalysed by uridine kinase: A4G16_02940.
* CMP <=> Cytidine. UTP + Cytidine <=> UDP + CMP (R00516). Catalysed by uridine kinase: A4G16_02940.
* CMP <=> Cytidine. GTP + Cytidine <=> GDP + CMP (R00517, EC 2.7.1.48). Catalysed by uridine kinase: A4G16_02940.
* CMP <=> Cytidine. dATP + Cytidine <=> dADP + CMP (R01548). Catalysed by uridine kinase: A4G16_02940.
* CMP <=> Cytidine. dGTP + Cytidine <=> dGDP + CMP (R02091). Catalysed by uridine kinase: A4G16_02940.
* CMP <=> Cytidine. dCTP + Cytidine <=> dCDP + CMP (R02371). Catalysed by uridine kinase: A4G16_02940.
* CMP <=> Cytidine. dUTP + Cytidine <=> dUDP + CMP (R02372). Catalysed by uridine kinase: A4G16_02940.
* L-Serine <=> Dehydroalanine. L-Serine <=> Dehydroalanine + H2O (R00590, EC 4.3.1.17). Catalysed by L-serine dehydratase: A4G16_01070.
* L-Serine <=> 5,10-Methylenetetrahydromethanopterin. L-Serine + 5,6,7,8-Tetrahydromethanopterin <=> 5,10-Methylenetetrahydromethanopterin + Glycine + H2O (R09099, EC 2.1.2.1). Catalysed by glycine hydroxymethyltransferase: glyA.
* Chitobiose <=> N-Acetyl-D-glucosamine. Chitobiose + H2O <=> 2 N-Acetyl-D-glucosamine (R00022, EC 3.2.1.52). Catalysed by beta-N-acetylhexosaminidase: A4G16_06070, A4G16_07880.
* UMP <=> Uridine. UMP + H2O <=> Uridine + Orthophosphate (R00963, EC 3.1.3.5). Catalysed by 5'-nucleotidase / UDP-sugar diphosphatase: ushA.
* UMP <=> Uracil. UMP + Diphosphate <=> Uracil + 5-Phospho-alpha-D-ribose 1-diphosphate (R00966, EC 2.4.2.9). Catalysed by uracil phosphoribosyltransferase: A4G16_05435; pyrimidine operon attenuation protein / uracil phosphoribosyltransferase: A4G16_05420.
* UMP <=> Uridine. UTP + Uridine <=> UDP + UMP (R00967). Catalysed by uridine kinase: A4G16_02940.
* UMP <=> Uridine. GTP + Uridine <=> GDP + UMP (R00968, EC 2.7.1.48). Catalysed by uridine kinase: A4G16_02940.
* UMP <=> Uridine. ITP + Uridine <=> IDP + UMP (R00970). Catalysed by uridine kinase: A4G16_02940.
* UMP <=> Uridine. dGTP + Uridine <=> dGDP + UMP (R01880). Catalysed by uridine kinase: A4G16_02940.
* UMP <=> Uridine. dTTP + Uridine <=> dTDP + UMP (R02097). Catalysed by uridine kinase: A4G16_02940.
* UMP <=> Uridine. dCTP + Uridine <=> dCDP + UMP (R02327). Catalysed by uridine kinase: A4G16_02940.
* UMP <=> Uridine. dUTP + Uridine <=> dUDP + UMP (R02332). Catalysed by uridine kinase: A4G16_02940.
* UMP <=> Uracil. UMP + H2O <=> Uracil + D-Ribose 5-phosphate (R12955, EC 3.2.2.10). Catalysed by pyrimidine/purine-5'-nucleotide nucleosidase: A4G16_06225.
* Thiamin diphosphate <=> Thiamin monophosphate. Thiamin diphosphate + H2O <=> Thiamin monophosphate + Orthophosphate (R00615, EC 3.6.1.-). Catalysed by ribosome biogenesis GTPase / thiamine phosphate phosphatase: A4G16_06930.
* Thiamin diphosphate <=> Thiamin triphosphate. Thiamin diphosphate + ADP <=> Thiamin triphosphate + AMP (R11319, EC 2.7.4.3). Catalysed by adenylate kinase: A4G16_06670.
* Inositol 1-phosphate <=> myo-Inositol. Inositol 1-phosphate + H2O <=> myo-Inositol + Orthophosphate (R01185, EC 3.1.3.25). Catalysed by myo-inositol-1(or 4)-monophosphatase: A4G16_00515.
* myo-Inositol <=> 2,4,6/3,5-Pentahydroxycyclohexanone. myo-Inositol + NAD+ <=> 2,4,6/3,5-Pentahydroxycyclohexanone + NADH + H+ (R01183, EC 1.1.1.18). Catalysed by myo-inositol 2-dehydrogenase / D-chiro-inositol 1-dehydrogenase: A4G16_10375.
* 2,4,6/3,5-Pentahydroxycyclohexanone <=> 3D-3,5/4-Trihydroxycyclohexane-1,2-dione. 2,4,6/3,5-Pentahydroxycyclohexanone <=> 3D-3,5/4-Trihydroxycyclohexane-1,2-dione + H2O (R02782, EC 4.2.1.44). Catalysed by inosose dehydratase: A4G16_10380.
* 3D-3,5/4-Trihydroxycyclohexane-1,2-dione <=> 5-Deoxy-D-glucuronate. 3D-3,5/4-Trihydroxycyclohexane-1,2-dione + H2O <=> 5-Deoxy-D-glucuronate (R08603, EC 3.7.1.22). Catalysed by 3D-(3,5/4)-trihydroxycyclohexane-1,2-dione acylhydrolase (decyclizing): A4G16_10385.
* 5-Deoxy-D-glucuronate <=> 2-Deoxy-5-keto-D-gluconic acid (R08503, EC 5.3.1.30). Catalysed by 5-deoxy-glucuronate isomerase: A4G16_10300.
* 2-Polyprenyl-6-methoxyphenol <=> 2-Polyprenyl-6-methoxy-1,4-benzoquinone. 2-Polyprenyl-6-methoxyphenol + Oxygen <=> 2-Polyprenyl-6-methoxy-1,4-benzoquinone + H2O (R08773, EC 1.14.13.-). Catalysed by 2-octaprenyl-6-methoxyphenol hydroxylase: A4G16_01930.
* 2-Polyprenyl-6-methoxy-1,4-benzoquinone <=> 2-Polyprenyl-3-methyl-6-methoxy-1,4-benzoquinone. 2-Polyprenyl-6-methoxy-1,4-benzoquinone + S-Adenosyl-L-methionine <=> 2-Polyprenyl-3-methyl-6-methoxy-1,4-benzoquinone + S-Adenosyl-L-homocysteine (R08774). Catalysed by demethylmenaquinone methyltransferase / 2-methoxy-6-polyprenyl-1,4-benzoquinol methylase: A4G16_08465.
* 2-Polyprenyl-3-methyl-6-methoxy-1,4-benzoquinone <=> 2-Polyprenyl-3-methyl-5-hydroxy-6-methoxy-1,4-benzoquinone. 2-Polyprenyl-3-methyl-6-methoxy-1,4-benzoquinone + Reduced acceptor + Oxygen <=> 2-Polyprenyl-3-methyl-5-hydroxy-6-methoxy-1,4-benzoquinone + Acceptor + H2O (R08775, EC 1.14.13.-). Catalysed by 3-demethoxyubiquinol 3-hydroxylase: ubiF.
* UDP-N-acetylmuramoyl-L-alanyl-gamma-D-glutamyl-meso-2,6-diaminopimelate <=> UDP-N-acetylmuramoyl-L-alanyl-D-glutamyl-6-carboxy-L-lysyl-D-alanyl-D-alanine. ATP + UDP-N-acetylmuramoyl-L-alanyl-gamma-D-glutamyl-meso-2,6-diaminopimelate + D-Alanyl-D-alanine <=> ADP + Orthophosphate + UDP-N-acetylmuramoyl-L-alanyl-D-glutamyl-6-carboxy-L-lysyl-D-alanyl-D-alanine (R04617, EC 6.3.2.10). Catalysed by UDP-N-acetylmuramoyl-tripeptide--D-alanyl-D-alanine ligase: murF (A4G16_07205).
* Sucrose <=> D-Glucose + D-Fructose. Sucrose + H2O <=> D-Fructose + D-Glucose (R00801, EC 3.2.1.26). Catalysed by beta-fructofuranosidase: A4G16_08375.
* 3-Dehydro-L-gulonate <=> 3-Dehydro-L-gulonate 6-phosphate. 3-Dehydro-L-gulonate + ATP <=> 3-Dehydro-L-gulonate 6-phosphate + ADP (R07127, EC 2.7.1.53). Catalysed by L-xylulokinase: A4G16_09850.
* L-Xylulose <=> L-Xylulose 5-phosphate. ATP + L-Xylulose <=> ADP + L-Xylulose 5-phosphate (R01901, EC 2.7.1.53). Catalysed by L-xylulokinase: A4G16_09850.
* O-Succinyl-L-homoserine <=> 2-Oxobutanoate. O-Succinyl-L-homoserine + H2O <=> 2-Oxobutanoate + Succinate + Ammonia (R00999, EC 2.5.1.48). Catalysed by cystathionine gamma-synthase: A4G16_04375.
* O-Succinyl-L-homoserine <=> L-Homocysteine. O-Succinyl-L-homoserine + Hydrogen sulfide <=> L-Homocysteine + Succinate (R01288, EC 2.5.1.48). Catalysed by cystathionine gamma-synthase: A4G16_04375.
* Nicotinate D-ribonucleotide <=> Nicotinate D-ribonucleoside. Nicotinate D-ribonucleotide + H2O <=> Nicotinate D-ribonucleoside + Orthophosphate (R03346, EC 3.1.3.5). Catalysed by 5'-nucleotidase / UDP-sugar diphosphatase: ushA.
* NAD+ <=> NADP+. NADPH + NAD+ + H+ <=> NADP+ + NADH + H+ (R13176, EC 7.1.1.1). Catalysed by proton-translocating NAD(P)+ transhydrogenase subunit beta: A4G16_02925.
* Formate <=> CO2. Formate + NAD+ <=> H+ + CO2 + NADH (R00519, EC 1.17.1.9). Catalysed by formate dehydrogenase iron-sulfur subunit: A4G16_06375; formate dehydrogenase subunit gamma: A4G16_06370.
* D-Gluconic acid <=> 6-Phospho-D-gluconate. ATP + D-Gluconic acid <=> ADP + 6-Phospho-D-gluconate (R01737, EC 2.7.1.12). Catalysed by gluconokinase: idnK (A4G16_10270).
* O-Phospho-L-serine <=> L-Cysteine. O-Phospho-L-serine + Hydrogen sulfide <=> L-Cysteine + Orthophosphate (R07274, EC 2.5.1.47). Catalysed by cysteine synthase: A4G16_01345.
* Thymidine <=> dTMP. ATP + Thymidine <=> ADP + dTMP (R01567, EC 2.7.1.21). Catalysed by thymidine kinase: A4G16_04300.
* dTMP <=> Thymine. dTMP + H2O <=> Thymine + 2-Deoxy-D-ribose 1-phosphate (R12956, EC 3.2.2.10). Catalysed by pyrimidine/purine-5'-nucleotide nucleosidase: A4G16_06225.
* Thymidine <=> dTMP. dTMP + H2O <=> Thymidine + Orthophosphate (R01569, EC 3.1.3.5). Catalysed by 5'-nucleotidase / UDP-sugar diphosphatase: ushA.
* 7,8-Diaminononanoate <=> 8-Amino-7-(carboxyamino)nonanoate. 7,8-Diaminononanoate + CO2 <=> 8-Amino-7-(carboxyamino)nonanoate (R12933, EC 6.3.3.3). Catalysed by dethiobiotin synthetase: A4G16_04260.
* Allantoate <=> (S)-Ureidoglycine. Allantoate + H2O <=> (S)-Ureidoglycine + Ammonia + CO2 (R02423, EC 3.5.3.9). Catalysed by allantoate deiminase: A4G16_03130.
* (S)-Ureidoglycolate <=> Oxalureate. (S)-Ureidoglycolate + NAD+ <=> Oxalureate + NADH + H+ (R02935, EC 1.1.1.350). Catalysed by ureidoglycolate dehydrogenase (NAD+): A4G16_03105.
* (S)-Ureidoglycolate <=> Oxalureate. (S)-Ureidoglycolate + NADP+ <=> Oxalureate + NADPH + H+ (R02936, EC 1.1.1.154). Catalysed by ureidoglycolate dehydrogenase (NAD+): A4G16_03105.
* (S)-Ureidoglycine <=> Glycine. (S)-Ureidoglycine + Glyoxylate <=> Glycine + Oxalureate (R10908, EC 2.6.1.112). Catalysed by (S)-ureidoglycine---glyoxylate transaminase: A4G16_03145.
* Reduced FMN <=> Prenylated FMNH2. Dimethylallyl phosphate + Reduced FMN <=> Prenylated FMNH2 + Orthophosphate (R11225, EC 2.5.1.129). Catalysed by flavin prenyltransferase: A4G16_04650.
* D-Galactosamine 6-phosphate <=> D-Tagatose 6-phosphate. D-Galactosamine 6-phosphate + H2O <=> D-Tagatose 6-phosphate + Ammonia (R08365, EC 3.5.99.-). Catalysed by D-galactosamine 6-phosphate deaminase/isomerase: A4G16_01395.
* D-Tagatose 6-phosphate <=> D-Tagatose 1,6-bisphosphate. D-Tagatose 6-phosphate + ATP <=> D-Tagatose 1,6-bisphosphate + ADP (R03236, EC 2.7.1.11). Catalysed by 6-phosphofructokinase 1: A4G16_05975.
* D-Tagatose 1,6-bisphosphate <=> D-Glyceraldehyde 3-phosphate. D-Tagatose 1,6-bisphosphate <=> Glycerone phosphate + D-Glyceraldehyde 3-phosphate (R01069, EC 4.1.2.40). Catalysed by tagatose 1,6-diphosphate aldolase: A4G16_01430.
* D-Tagatose 6-phosphate <=> D-Tagatose 1,6-bisphosphate. CTP + D-Tagatose 6-phosphate <=> CDP + D-Tagatose 1,6-bisphosphate (R03237, EC 2.7.1.11). Catalysed by 6-phosphofructokinase 1: A4G16_05975.
* D-Tagatose 6-phosphate <=> D-Tagatose 1,6-bisphosphate. UTP + D-Tagatose 6-phosphate <=> UDP + D-Tagatose 1,6-bisphosphate (R03238, EC 2.7.1.11). Catalysed by 6-phosphofructokinase 1: A4G16_05975.
* D-Tagatose 6-phosphate <=> D-Tagatose 1,6-bisphosphate. ITP + D-Tagatose 6-phosphate <=> IDP + D-Tagatose 1,6-bisphosphate (R03239, EC 2.7.1.11). Catalysed by 6-phosphofructokinase 1: A4G16_05975.
* myo-Inositol 4-phosphate <=> myo-Inositol. myo-Inositol 4-phosphate + H2O <=> myo-Inositol + Orthophosphate (R01186, EC 3.1.3.25). Catalysed by myo-inositol-1(or 4)-monophosphatase: A4G16_00515.
* Lactose <=> alpha-D-Glucose + D-Galactose. Lactose + H2O <=> alpha-D-Glucose + D-Galactose (R01678, EC 3.2.1.23). Catalysed by beta-galactosidase: A4G16_08030.
* Raffinose <=> Melibiose. Raffinose + H2O <=> Melibiose + D-Fructose (R02410, EC 3.2.1.26). Catalysed by beta-fructofuranosidase: A4G16_08375.
* Stachyose <=> D-Gal alpha 1->6D-Gal alpha 1->6D-Glucose. Stachyose + H2O <=> D-Gal alpha 1->6D-Gal alpha 1->6D-Glucose + D-Fructose (R03635, EC 3.2.1.26). Catalysed by beta-fructofuranosidase: A4G16_08375.
* sn-Glycerol 3-phosphate <=> Glycerol. ATP + Glycerol <=> ADP + sn-Glycerol 3-phosphate (R00847, EC 2.7.1.30). Catalysed by glycerol kinase: A4G16_10525.
* 1,2-Diacyl-sn-glycerol <=> Phosphatidate. ATP + 1,2-Diacyl-sn-glycerol <=> ADP + Phosphatidate (R02240, EC 2.7.1.107). Catalysed by diacylglycerol kinase (ATP): A4G16_04165.
* N-Acetyl-D-glucosamine 6-phosphate <=> D-Glucosamine 6-phosphate. N-Acetyl-D-glucosamine 6-phosphate + H2O <=> D-Glucosamine 6-phosphate + Acetate (R02059, EC 3.5.1.25). Catalysed by N-acetylglucosamine-6-phosphate deacetylase: A4G16_01785.
* N-Acetyl-D-glucosamine 6-phosphate <=> N-Acetyl-D-mannosamine 6-phosphate (R02087, EC 5.1.3.9). Catalysed by N-acylglucosamine-6-phosphate 2-epimerase: A4G16_09750.
* N-Acetyl-D-glucosamine 6-phosphate <=> N-Acetylmuramic acid 6-phosphate. (R)-Lactate + N-Acetyl-D-glucosamine 6-phosphate <=> N-Acetylmuramic acid 6-phosphate + H2O (R08555, EC 4.2.1.126). Catalysed by N-acetylmuramic acid 6-phosphate etherase: A4G16_05315.
* CDP-diacylglycerol <=> Phosphatidylglycerophosphate. CDP-diacylglycerol + sn-Glycerol 3-phosphate <=> CMP + Phosphatidylglycerophosphate (R01801, EC 2.7.8.5). Catalysed by CDP-diacylglycerol---glycerol-3-phosphate 3-phosphatidyltransferase: A4G16_02095.
* D-Glucose 6-phosphate <=> D-Fructose 6-phosphate (R00771, EC 5.3.1.9). Catalysed by glucose-6-phosphate isomerase: A4G16_06485.
* Lactosylceramide <=> Glucosylceramide. Lactosylceramide + H2O <=> Glucosylceramide + D-Galactose (R03355, EC 3.2.1.23). Catalysed by beta-galactosidase: A4G16_08030.
* Cys-Gly <=> Glycine + L-Cysteine. Cys-Gly + H2O <=> L-Cysteine + Glycine (R00899, EC 3.4.11.2, 3.4.11.23). Catalysed by aminopeptidase N: A4G16_00010; PepB aminopeptidase: A4G16_05485.
* R-S-Cysteinylglycine <=> S-Substituted L-cysteine. R-S-Cysteinylglycine + H2O <=> S-Substituted L-cysteine + Glycine (R04951, EC 3.4.11.2, 3.4.11.23). Catalysed by aminopeptidase N: A4G16_00010; PepB aminopeptidase: A4G16_05485.
* L-Fucose <=> L-Fuculose (R03163, EC 5.3.1.25, 5.3.1.3). Catalysed by L-fucose/D-arabinose isomerase: A4G16_10470.
* L-Fuculose <=> L-Fuculose 1-phosphate. ATP + L-Fuculose <=> ADP + L-Fuculose 1-phosphate (R03241, EC 2.7.1.51). Catalysed by L-fuculokinase: A4G16_10475.
* L-Fuculose 1-phosphate <=> Glycerone phosphate. L-Fuculose 1-phosphate <=> Glycerone phosphate + (S)-Lactaldehyde (R02262, EC 4.1.2.17). Catalysed by L-fuculose-phosphate aldolase: A4G16_10485.
* L-Asparagine <=> L-Aspartate. ATP + L-Aspartate + Ammonia <=> AMP + Diphosphate + L-Asparagine (R00483, EC 6.3.1.1). Catalysed by aspartate--ammonia ligase: A4G16_09590.
* L-Asparagine <=> L-Aspartate. L-Asparagine + H2O <=> L-Aspartate + Ammonia (R00485, EC 3.5.1.1). Catalysed by L-asparaginase: A4G16_04190, A4G16_10440.
* D-Ribose <=> D-Ribose 5-phosphate. ATP + D-Ribose <=> ADP + D-Ribose 5-phosphate (R01051, EC 2.7.1.15). Catalysed by ribokinase: A4G16_01755.
* ADP-ribose <=> D-Ribose 5-phosphate. ADP-ribose + H2O <=> AMP + D-Ribose 5-phosphate (R01054, EC 3.6.1.13, 3.6.1.-). Catalysed by ADP-ribose diphosphatase: nudF (A4G16_07840); ADP compounds hydrolase: A4G16_07335.
* D-Xylose <=> D-Xylulose (R01432, EC 5.3.1.5). Catalysed by xylose isomerase: A4G16_10225.
* Deoxycytidine <=> dCMP. dCMP + H2O <=> Deoxycytidine + Orthophosphate (R01664, EC 3.1.3.5). Catalysed by 5'-nucleotidase / UDP-sugar diphosphatase: ushA.
* Butanoic acid <=> Butanoyl-CoA. Butanoyl-CoA + Acetate <=> Butanoic acid + Acetyl-CoA (R01179, EC 2.8.3.8). Catalysed by acetate CoA/acetoacetate CoA-transferase alpha subunit: A4G16_02170; acetate CoA/acetoacetate CoA-transferase beta subunit: A4G16_02165.
* O-Acetyl-L-homoserine <=> L-Homoserine. Acetyl-CoA + L-Homoserine <=> CoA + O-Acetyl-L-homoserine (R01776, EC 2.3.1.31). Catalysed by homoserine O-acetyltransferase/O-succinyltransferase: A4G16_03760.
* O-Acetyl-L-homoserine <=> L-Homocysteine. O-Acetyl-L-homoserine + Thiosulfate + Thioredoxin + H+ <=> L-Homocysteine + Sulfite + Thioredoxin disulfide + Acetate (R02026). Catalysed by cystathionine gamma-synthase: A4G16_04375.
* D-Mannitol 1-phosphate <=> D-Fructose 6-phosphate. D-Mannitol 1-phosphate + NAD+ <=> D-Fructose 6-phosphate + NADH + H+ (R00758, EC 1.1.1.17). Catalysed by mannitol-1-phosphate 5-dehydrogenase: A4G16_09445.
* Nicotinamide-beta-riboside <=> Nicotinamide D-ribonucleotide. Nicotinamide D-ribonucleotide + H2O <=> Nicotinamide-beta-riboside + Orthophosphate (R02323, EC 3.1.3.5). Catalysed by 5'-nucleotidase / UDP-sugar diphosphatase: ushA.
* Deoxyuridine <=> dUMP. ATP + Deoxyuridine <=> ADP + dUMP (R02099, EC 2.7.1.21). Catalysed by thymidine kinase: A4G16_04300.
* Deoxyuridine <=> dUMP. dUMP + H2O <=> Deoxyuridine + Orthophosphate (R02102, EC 3.1.3.5). Catalysed by 5'-nucleotidase / UDP-sugar diphosphatase: ushA.
* (R)-S-Lactoylglutathione <=> Methylglyoxal. (R)-S-Lactoylglutathione <=> Glutathione + Methylglyoxal (R02530, EC 4.4.1.5). Catalysed by lactoylglutathione lyase: A4G16_01055.
* Mannitol <=> D-Mannitol 1-phosphate. Protein N(pi)-phospho-L-histidine + Mannitol <=> Protein histidine + D-Mannitol 1-phosphate (R02704, EC 2.7.1.197). Catalysed by mannitol PTS system EIICBA or EIICB component: A4G16_09440.
* beta-D-Fructose 6-phosphate <=> alpha-D-Glucose 6-phosphate. alpha-D-Glucose 6-phosphate <=> beta-D-Fructose 6-phosphate (R02740, EC 5.3.1.9). Catalysed by glucose-6-phosphate isomerase: A4G16_06485.
* 2-Deoxy-D-ribose 5-phosphate <=> Deoxyribose. 2-Deoxy-D-ribose 5-phosphate + ADP <=> Deoxyribose + ATP (R02750, EC 2.7.1.15). Catalysed by ribokinase: A4G16_01755.
* 3-Oxoacyl-[acyl-carrier protein] <=> (3R)-3-Hydroxyacyl-[acyl-carrier protein]. (3R)-3-Hydroxyacyl-[acyl-carrier protein] + NADP+ <=> 3-Oxoacyl-[acyl-carrier protein] + NADPH + H+ (R02767, EC 1.1.1.100). Catalysed by 3-oxoacyl-[acyl-carrier protein] reductase: fabG.
* UDP-N-acetylmuramoyl-L-alanine <=> UDP-N-acetylmuramoyl-L-alanyl-D-glutamate. ATP + UDP-N-acetylmuramoyl-L-alanine + D-Glutamate <=> ADP + Orthophosphate + UDP-N-acetylmuramoyl-L-alanyl-D-glutamate (R02783, EC 6.3.2.9). Catalysed by UDP-N-acetylmuramoylalanine--D-glutamate ligase: murD (A4G16_07195).
* UDP-N-acetylmuramoyl-L-alanyl-gamma-D-glutamyl-L-lysine <=> UDPMurNAc(oyl-L-Ala-D-gamma-Glu-L-Lys-D-Ala-D-Ala). ATP + UDP-N-acetylmuramoyl-L-alanyl-gamma-D-glutamyl-L-lysine + D-Alanyl-D-alanine <=> ADP + Orthophosphate + UDPMurNAc(oyl-L-Ala-D-gamma-Glu-L-Lys-D-Ala-D-Ala) (R04573, EC 6.3.2.10). Catalysed by UDP-N-acetylmuramoyl-tripeptide--D-alanyl-D-alanine ligase: murF.
* O-Acetyl-L-homoserine <=> L-Cystathionine. O-Acetyl-L-homoserine + L-Cysteine <=> L-Cystathionine + Acetate (R03217, EC 2.5.1.48). Catalysed by cystathionine gamma-synthase: A4G16_04375.
* 2',3'-Cyclic AMP <=> 3'-AMP. 2',3'-Cyclic AMP + H2O <=> 3'-AMP (R03537, EC 3.1.4.16). Catalysed by 2',3'-cyclic-nucleotide 2'-phosphodiesterase / 3'-nucleotidase: A4G16_04365.
* 3'-AMP <=> Adenosine. 3'-AMP + H2O <=> Adenosine + Orthophosphate (R01562, EC 3.1.3.6). Catalysed by 2',3'-cyclic-nucleotide 2'-phosphodiesterase / 3'-nucleotidase: A4G16_04365.
* 2',3'-Cyclic UMP <=> 3'-UMP. 2',3'-Cyclic UMP + H2O <=> 3'-UMP (R03538, EC 3.1.4.16). Catalysed by 2',3'-cyclic-nucleotide 2'-phosphodiesterase / 3'-nucleotidase: A4G16_04365.
* 3'-UMP <=> Uridine. 3'-UMP + H2O <=> Uridine + Orthophosphate (R01877, EC 3.1.3.6). Catalysed by 2',3'-cyclic-nucleotide 2'-phosphodiesterase / 3'-nucleotidase: A4G16_04365.
* Carbamate <=> Carbamoyl phosphate. ATP + Carbamate <=> ADP + Carbamoyl phosphate (R01395, EC 2.7.2.2, 6.3.5.5). Catalysed by carbamate kinase: A4G16_03115; carbamoyl-phosphate synthase large subunit: A4G16_05210; carbamoyl-phosphate synthase small subunit: A4G16_05205.
* Hydrogen selenide <=> Selenophosphoric acid. ATP + Hydrogen selenide + H2O <=> AMP + Selenophosphoric acid + Orthophosphate (R03595, EC 2.7.9.3). Catalysed by selenide, water dikinase: A4G16_01920.
* Selenophosphoric acid <=> L-Selenocysteinyl-tRNA(Sec). L-Seryl-tRNA(Sec) + Selenophosphoric acid <=> L-Selenocysteinyl-tRNA(Sec) + Orthophosphate (R08219, EC 2.9.1.1). Catalysed by L-seryl-tRNA(Ser) seleniumtransferase: A4G16_09755.
* Glutaminyl-tRNA <=> L-Glutamine. ATP + L-Glutamine + tRNA(Gln) <=> AMP + Diphosphate + Glutaminyl-tRNA (R03652, EC 6.1.1.18). Catalysed by glutaminyl-tRNA synthetase: A4G16_04580.
* 2',3'-Cyclic CMP <=> 3'-CMP. 2',3'-Cyclic CMP + H2O <=> 3'-CMP (R03929, EC 3.1.4.16). Catalysed by 2',3'-cyclic-nucleotide 2'-phosphodiesterase / 3'-nucleotidase: A4G16_04365.
* 3'-CMP <=> Cytidine. 3'-CMP + H2O <=> Cytidine + Orthophosphate (R02370, EC 3.1.3.6). Catalysed by 2',3'-cyclic-nucleotide 2'-phosphodiesterase / 3'-nucleotidase: A4G16_04365.
* L-Selenocysteine <=> L-Selenocystathionine. O-Phosphorylhomoserine + L-Selenocysteine <=> L-Selenocystathionine + Orthophosphate (R04944, EC 2.5.1.48). Catalysed by cystathionine gamma-synthase: A4G16_04375.
* L-Selenocystathionine <=> Selenohomocysteine. L-Selenocystathionine + H2O <=> Selenohomocysteine + Ammonia + Pyruvate (R04941, EC 4.4.1.13). Catalysed by cysteine-S-conjugate beta-lyase: A4G16_05685.
* Selenohomocysteine <=> L-Selenomethionine. Selenohomocysteine + 5-Methyltetrahydropteroyltri-L-glutamate <=> L-Selenomethionine + Tetrahydropteroyltri-L-glutamate (R09365, EC 2.1.1.13, 2.1.1.14). Catalysed by 5-methyltetrahydrofolate--homocysteine methyltransferase: A4G16_06640; 5-methyltetrahydropteroyltriglutamate--homocysteine methyltransferase: A4G16_04935.
* L-Selenomethionine <=> Selenomethionyl-tRNA(Met). ATP + L-Selenomethionine + tRNA(Met) <=> AMP + Diphosphate + Selenomethionyl-tRNA(Met) (R04773, EC 6.1.1.10). Catalysed by methionyl-tRNA synthetase: metG (A4G16_05750).
* L-Selenocysteine <=> L-Selenocystathionine. O-Succinyl-L-homoserine + L-Selenocysteine <=> L-Selenocystathionine + Succinate (R04946, EC 2.5.1.48). Catalysed by cystathionine gamma-synthase: A4G16_04375.
* 2',3'-Cyclic GMP <=> Guanosine 3'-phosphate. 2',3'-Cyclic GMP + H2O <=> Guanosine 3'-phosphate (R05135, EC 3.1.4.16). Catalysed by 2',3'-cyclic-nucleotide 2'-phosphodiesterase / 3'-nucleotidase: A4G16_04365.
* Guanosine 3'-phosphate <=> Guanosine. Guanosine 3'-phosphate + H2O <=> Guanosine + Orthophosphate (R02148, EC 3.1.3.6). Catalysed by 2',3'-cyclic-nucleotide 2'-phosphodiesterase / 3'-nucleotidase: A4G16_04365.
* 1D-chiro-Inositol <=> 1-Keto-D-chiro-inositol. 1D-chiro-Inositol + NAD+ <=> 1-Keto-D-chiro-inositol + NADH + H+ (R09951, EC 1.1.1.369). Catalysed by myo-inositol 2-dehydrogenase / D-chiro-inositol 1-dehydrogenase: A4G16_10375.
* (S)-2-Aminobutanoate <=> 2-Oxobutanoate. (S)-2-Aminobutanoate + 2-Oxoglutarate <=> 2-Oxobutanoate + L-Glutamate (R10991, EC 2.6.1.42). Catalysed by branched-chain amino acid aminotransferase: A4G16_01130.
* (S)-2-Aminobutanoate <=> gamma-L-Glutamyl-L-2-aminobutyrate. ATP + L-Glutamate + (S)-2-Aminobutanoate <=> ADP + Orthophosphate + gamma-L-Glutamyl-L-2-aminobutyrate (R10993, EC 6.3.2.2). Catalysed by glutamate---cysteine ligase: A4G16_07540.
* Acyl-[acyl-carrier protein] + Malonyl-[acyl-carrier protein] <=> 3-Oxoacyl-[acyl-carrier protein] + CO2 + Acyl-carrier protein (R02768, EC 2.3.1.41). Catalysed by 3-oxoacyl-[acyl-carrier-protein] synthase I: A4G16_00495.

Other genes on the map
* A4G16_09625: F0F1 ATP synthase subunit B [K02109]
* A4G16_09600: F0F1 ATP synthase subunit epsilon [K02114]
* A4G16_01780: glucosamine-6-phosphate deaminase [K02564; EC 3.5.99.6]
* A4G16_07915: nitrate reductase [K03532]
* A4G16_03825: monofunctional biosynthetic peptidoglycan transglycosylase [K03814; EC 2.4.99.28]
* A4G16_05765: serine-type D-Ala-D-Ala carboxypeptidase [K07259; EC 3.4.16.4, 3.4.21.-]

Modules complete in this genome
* Valine/isoleucine biosynthesis, pyruvate => valine / 2-oxobutanoate => isoleucine (M00019)
* Cysteine biosynthesis, serine => cysteine (M00021)
* Shikimate pathway, phosphoenolpyruvate + erythrose-4P => chorismate (M00022)
* Tryptophan biosynthesis, chorismate => tryptophan (M00023)
* Fumarate reductase, prokaryotes (M00150)
* Histidine biosynthesis, PRPP => histidine (M00026)
* Ornithine biosynthesis, glutamate => ornithine (M00028)
* De novo purine biosynthesis, PRPP + glutamine => IMP (M00048)
* Adenine ribonucleotide biosynthesis, IMP => ADP,ATP (M00049)
* beta-Oxidation, acyl-CoA synthesis (M00086)
* Citrate cycle, first carbon oxidation, oxaloacetate => 2-oxoglutarate (M00010)
* Citrate cycle, second carbon oxidation, 2-oxoglutarate => oxaloacetate (M00011)
* Glycolysis, core module involving three-carbon compounds (M00002)
* Gluconeogenesis, oxaloacetate => fructose-6P (M00003)
* Menaquinone biosynthesis, chorismate (+ polyprenyl-PP) => menaquinol (M00116)
* Ubiquinone biosynthesis, prokaryotes, chorismate (+ polyprenyl-PP) => ubiquinol (M00117)
* Pentose phosphate pathway, non-oxidative phase, fructose-6P => ribose-5P (M00007)
* Citrate cycle (TCA cycle, Krebs cycle) (M00009)
* Lysine biosynthesis, succinyl-DAP pathway, aspartate => lysine (M00016)
* Methionine biosynthesis, aspartate => homoserine => methionine (M00017)
* Threonine biosynthesis, aspartate => homoserine => threonine (M00018)
* Coenzyme A biosynthesis, pantothenate => CoA (M00120)
* Heme biosynthesis, plants and bacteria, glutamate => heme (M00121)
* Ascorbate degradation, ascorbate => D-xylulose-5P (M00550)
* Galactose degradation, Leloir pathway, galactose => alpha-D-glucose-1P (M00632)
* UDP-Gal biosynthesis, Gal => UDP-Gal (M00554)
* Isoleucine biosynthesis, threonine => 2-oxobutanoate => isoleucine (M00570)
* Pimeloyl-ACP biosynthesis, BioC-BioH pathway, malonyl-ACP => pimeloyl-ACP (M00572)
* F-type ATPase, prokaryotes and chloroplasts (M00157)
* Phosphate acetyltransferase-acetate kinase pathway, acetyl-CoA => acetate (M00579)
* Fatty acid biosynthesis, elongation (M00083)
* Pyruvate oxidation, pyruvate => acetyl-CoA (M00307)
* Phosphatidylethanolamine (PE) biosynthesis, PA => PS => PE (M00093)
* Glycogen biosynthesis, glucose-1P => glycogen/starch (M00854)
* Lipoic acid biosynthesis, plants and bacteria, octanoyl-ACP => dihydrolipoyl-E2/H (M00881)
* Pyrimidine deoxyribonucleotide biosynthesis, UDP => dTTP (M00938)
* UDP-GlcNAc biosynthesis, prokaryotes, Fru-6P => UDP-GlcNAc (M00909)
* Thiamine salvage pathway, HMP/HET => TMP (M00899)
* UDP-MurNAc biosynthesis, Fru-6P => UDP-MurNAc (M00995)
* PreQ1 biosynthesis, GTP => 7-Aminomethyl-7-deazaguanine (M00988)
